Pathway: Metabolic pathways - Staphylococcus ureilyticus (part 3 of 6)
KEGG pathway sury01100
Organism: Staphylococcus ureilyticus (Prokaryotes > Bacteria > Bacilli > Staphylococcus)
Genes are placed on KEGG's reference pathway by orthology. The organism may not use every step.

## Thiamine salvage pathway, HMP/HET => TMP (module M00899, complete in this genome)
1) 5-(2-Hydroxyethyl)-4-methylthiazole <=> 4-Methyl-5-(2-phosphooxyethyl)thiazole. ATP + 5-(2-Hydroxyethyl)-4-methylthiazole <=> ADP + 4-Methyl-5-(2-phosphooxyethyl)thiazole (R04448, EC 2.7.1.50). Catalysed by hydroxyethylthiazole kinase: thiM (MUA21_08720).
2) New starting compound: 4-Amino-5-hydroxymethyl-2-methylpyrimidine <=> 4-Amino-2-methyl-5-(phosphooxymethyl)pyrimidine. ATP + 4-Amino-5-hydroxymethyl-2-methylpyrimidine <=> ADP + 4-Amino-2-methyl-5-(phosphooxymethyl)pyrimidine (R03471, EC 2.7.1.49). Catalysed by hydroxymethylpyrimidine/phosphomethylpyrimidine kinase: thiD (MUA21_08725).
3) 4-Amino-2-methyl-5-(phosphooxymethyl)pyrimidine <=> 4-Amino-5-hydroxymethyl-2-methylpyrimidine diphosphate. ATP + 4-Amino-2-methyl-5-(phosphooxymethyl)pyrimidine <=> ADP + 4-Amino-5-hydroxymethyl-2-methylpyrimidine diphosphate (R04509, EC 2.7.4.7). Catalysed by hydroxymethylpyrimidine/phosphomethylpyrimidine kinase: thiD.
4) 4-Amino-5-hydroxymethyl-2-methylpyrimidine diphosphate + 4-Methyl-5-(2-phosphooxyethyl)thiazole <=> Thiamin monophosphate. 4-Amino-5-hydroxymethyl-2-methylpyrimidine diphosphate + 4-Methyl-5-(2-phosphooxyethyl)thiazole <=> Diphosphate + Thiamin monophosphate (R03223, EC 2.5.1.3). Catalysed by thiamine-phosphate pyrophosphorylase: thiE (MUA21_08715).

## C10-C20 isoprenoid biosynthesis, bacteria (module M00364, complete in this genome)
1) Dimethylallyl diphosphate + Isopentenyl diphosphate <=> Geranyl diphosphate. Dimethylallyl diphosphate + Isopentenyl diphosphate <=> Diphosphate + Geranyl diphosphate (R01658, EC 2.5.1.1). Catalysed by geranylgeranyl diphosphate synthase, type II: MUA21_06340.
2) Geranyl diphosphate + Isopentenyl diphosphate <=> trans,trans-Farnesyl diphosphate. Geranyl diphosphate + Isopentenyl diphosphate <=> Diphosphate + trans,trans-Farnesyl diphosphate (R02003, EC 2.5.1.10). Catalysed by geranylgeranyl diphosphate synthase, type II: MUA21_06340.
3) trans,trans-Farnesyl diphosphate + Isopentenyl diphosphate <=> Geranylgeranyl diphosphate. trans,trans-Farnesyl diphosphate + Isopentenyl diphosphate <=> Diphosphate + Geranylgeranyl diphosphate (R02061, EC 2.5.1.29). Catalysed by geranylgeranyl diphosphate synthase, type II: MUA21_06340.

## UDP-Glc biosynthesis, Glc => UDP-Glc (module M00549, complete in this genome)
1) alpha-D-Glucose <=> alpha-D-Glucose 6-phosphate. Reaction R01786 (MUA21_06465), as in step 1 of module M00001.
2) alpha-D-Glucose 6-phosphate <=> D-Glucose 1-phosphate. D-Glucose 1-phosphate <=> alpha-D-Glucose 6-phosphate (R00959, EC 5.4.2.2). Catalysed by phosphoglucomutase: MUA21_03780.
3) D-Glucose 1-phosphate <=> UDP-glucose. UTP + D-Glucose 1-phosphate <=> Diphosphate + UDP-glucose (R00289, EC 2.7.7.9). Catalysed by UTP--glucose-1-phosphate uridylyltransferase: galU (MUA21_02160).

## Betaine biosynthesis, choline => betaine (module M00555, complete in this genome)
1) Choline <=> Betaine aldehyde. Choline + Acceptor <=> Betaine aldehyde + Reduced acceptor (R01025, EC 1.1.99.1). Catalysed by choline dehydrogenase: betA (MUA21_11615).
2) Betaine aldehyde <=> Betaine. Betaine aldehyde + NAD+ + H2O <=> Betaine + NADH + 2 H+ (R02565, EC 1.2.1.8). Catalysed by betaine-aldehyde dehydrogenase: betB (MUA21_11620). Alternatively: Betaine aldehyde + NADP+ + H2O <=> Betaine + NADPH + 2 H+ (R02566, EC 1.2.1.8). Catalysed by betaine-aldehyde dehydrogenase: betB.

## Pyruvate oxidation, pyruvate => acetyl-CoA (module M00307, complete in this genome)
1) Pyruvate + Thiamin diphosphate => 2-(alpha-Hydroxyethyl)thiamine diphosphate. Pyruvate + Thiamin diphosphate <=> 2-(alpha-Hydroxyethyl)thiamine diphosphate + CO2 (R00014, EC 1.2.4.1, 2.2.1.6). Catalysed by pyruvate dehydrogenase E1 component subunit alpha: pdhA (MUA21_03970); pyruvate dehydrogenase E1 component subunit beta: MUA21_03975; acetolactate synthase I/II/III large subunit: ilvB; acetolactate synthase I/III small subunit: ilvN.
2) 2-(alpha-Hydroxyethyl)thiamine diphosphate + Enzyme N6-(lipoyl)lysine <=> [Dihydrolipoyllysine-residue acetyltransferase] S-acetyldihydrolipoyllysine + Thiamin diphosphate (R03270, EC 1.2.4.1). Catalysed by pyruvate dehydrogenase E1 component subunit alpha: pdhA; pyruvate dehydrogenase E1 component subunit beta: MUA21_03975.
3) [Dihydrolipoyllysine-residue acetyltransferase] S-acetyldihydrolipoyllysine => Acetyl-CoA + Enzyme N6-(dihydrolipoyl)lysine. Acetyl-CoA + Enzyme N6-(dihydrolipoyl)lysine <=> CoA + [Dihydrolipoyllysine-residue acetyltransferase] S-acetyldihydrolipoyllysine (R02569, EC 2.3.1.12). Catalysed by pyruvate dehydrogenase E2 component (dihydrolipoyllysine-residue acetyltransferase): MUA21_03980.
- Alternative to steps 1-3: Pyruvate <=> Acetyl-CoA. Pyruvate + CoA + NAD+ <=> Acetyl-CoA + CO2 + NADH + H+ (R00209, EC 1.2.1.104). Catalysed by pyruvate dehydrogenase E1 component subunit alpha: pdhA; pyruvate dehydrogenase E1 component subunit beta: MUA21_03975; dihydrolipoyl dehydrogenase: lpdA; pyruvate dehydrogenase E2 component (dihydrolipoyllysine-residue acetyltransferase): MUA21_03980. Alternatively: 2 Reduced ferredoxin + Acetyl-CoA + CO2 + 2 H+ <=> 2 Oxidized ferredoxin + Pyruvate + CoA (R01196, EC 1.2.7.11). Catalysed by 2-oxoglutarate/2-oxoacid ferredoxin oxidoreductase subunit alpha: MUA21_04870; 2-oxoglutarate/2-oxoacid ferredoxin oxidoreductase subunit beta: MUA21_04875.
4) Enzyme N6-(dihydrolipoyl)lysine <=> Enzyme N6-(lipoyl)lysine. Reaction R07618 (lpdA), as in step 6 of module M00009.

## Arginine biosynthesis, ornithine => arginine (module M00844, complete in this genome)
1) Carbamoyl phosphate + L-Ornithine <=> L-Citrulline. Carbamoyl phosphate + L-Ornithine <=> Orthophosphate + L-Citrulline (R01398, EC 2.1.3.3). Catalysed by ornithine carbamoyltransferase: argF (MUA21_11500).
2) L-Citrulline + L-Aspartate <=> N-(L-Arginino)succinate. ATP + L-Citrulline + L-Aspartate <=> AMP + Diphosphate + N-(L-Arginino)succinate (R01954, EC 6.3.4.5). Catalysed by argininosuccinate synthase: MUA21_03380.
3) N-(L-Arginino)succinate <=> L-Arginine + Fumarate. N-(L-Arginino)succinate <=> Fumarate + L-Arginine (R01086, EC 4.3.2.1). Catalysed by argininosuccinate lyase: argH (MUA21_03375).

## Staphyloferrin A biosynthesis, L-ornithine => staphyloferrin A (module M00876, complete in this genome)
1) L-Ornithine <=> D-Ornithine (R00672, EC 5.1.1.12). Catalysed by ornithine racemase: MUA21_09195.
2) D-Ornithine + Citrate <=> N5-Citryl-D-ornithine. D-Ornithine + Citrate + ATP <=> N5-Citryl-D-ornithine + AMP + Diphosphate (R12353, EC 6.3.2.58). Catalysed by D-ornithine---citrate ligase: MUA21_09210.
3) N5-Citryl-D-ornithine + Citrate <=> Staphyloferrin A. N5-Citryl-D-ornithine + Citrate + ATP <=> Staphyloferrin A + AMP + Diphosphate (R12354, EC 6.3.2.57). Catalysed by staphyloferrin A synthase: MUA21_09200.

## Lipoic acid biosynthesis, animals and bacteria, octanoyl-ACP => dihydrolipoyl-H => dihydrolipoyl-E2 (module M00883, complete in this genome)
1) Octanoyl-[acp] <=> [Glycine cleavage system H]-N6-octanoyl-L-lysine. Octanoyl-[acp] + Glycine cleavage system H <=> [Glycine cleavage system H]-N6-octanoyl-L-lysine + Acyl-carrier protein (R12428, EC 2.3.1.181). Catalysed by lipoyl(octanoyl) transferase: MUA21_06395.
2) [Glycine cleavage system H]-N6-octanoyl-L-lysine <=> Dihydrolipoylprotein. [Glycine cleavage system H]-N6-octanoyl-L-lysine + [Fe-S] cluster scaffold protein carrying a [4Fe-4S]2+ cluster + 2 S-Adenosyl-L-methionine + 2 Reduced [2Fe-2S] ferredoxin + 8 H+ <=> Dihydrolipoylprotein + [Fe-S] cluster scaffold protein + 2 Hydrogen sulfide + 4 Fe2+ + 2 L-Methionine + 2 5'-Deoxyadenosine + 2 Oxidized [2Fe-2S] ferredoxin (R12424, EC 2.8.1.8). Catalysed by lipoyl synthase: lipA (MUA21_03180).
3) Dihydrolipoylprotein <=> Enzyme N6-(dihydrolipoyl)lysine. Dihydrolipoylprotein + Lipoyl-carrier protein E2 <=> Glycine cleavage system H + Enzyme N6-(dihydrolipoyl)lysine (R12432, EC 2.3.1.204). Catalysed by lipoyl-[GcvH]:protein N-lipoyltransferase: MUA21_01625.

## Cysteine biosynthesis, serine => cysteine (module M00021, complete in this genome)
1) L-Serine <=> O-Acetyl-L-serine. L-Serine + Acetyl-CoA <=> O-Acetyl-L-serine + CoA (R00586, EC 2.3.1.30). Catalysed by serine O-acetyltransferase: cysE (MUA21_01130).
2) O-Acetyl-L-serine + Hydrogen sulfide <=> L-Cysteine. O-Acetyl-L-serine + Hydrogen sulfide <=> L-Cysteine + Acetate (R00897, EC 2.5.1.47). Catalysed by cysteine synthase: cysK (MUA21_00985).

## Phosphate acetyltransferase-acetate kinase pathway, acetyl-CoA => acetate (module M00579, complete in this genome)
1) Acetyl-CoA <=> Acetyl phosphate. Acetyl-CoA + Orthophosphate <=> CoA + Acetyl phosphate (R00230, EC 2.3.1.8). Catalysed by phosphate acetyltransferase: pta (MUA21_01620).
2) Acetyl phosphate <=> Acetate. ATP + Acetate <=> ADP + Acetyl phosphate (R00315, EC 2.7.2.1). Catalysed by acetate kinase: MUA21_07265.

## Reductive citrate cycle (Arnon-Buchanan cycle) (module M00173, partly present)
1) Acetyl-CoA <=> Pyruvate. Reaction R01196 (MUA21_04870, MUA21_04875), as in the alternative to steps 1-3 of module M00307.
2) Pyruvate <=> Phosphoenolpyruvate. ATP + Pyruvate + Orthophosphate <=> AMP + Phosphoenolpyruvate + Diphosphate (R00206, EC 2.7.9.1). Catalysed by pyruvate, orthophosphate dikinase: ppdK (MUA21_11720).
3) Phosphoenolpyruvate <=> Oxaloacetate. Reaction R00345. No gene is listed for this step.
- Alternative to steps 2-3: Pyruvate <=> Oxaloacetate. ATP + Pyruvate + HCO3- <=> ADP + Orthophosphate + Oxaloacetate (R00344, EC 6.4.1.1). Catalysed by pyruvate carboxylase: MUA21_04075.
4) Oxaloacetate <=> (S)-Malate. Reaction R00342 (mdh), as in step 10 of module M00009.
5) (S)-Malate <=> Fumarate. Reaction R01082 (fumC), as in step 9 of module M00009.
6) Fumarate <=> Succinate. Reaction R02164 (sdhA, sdhB, sdhC), as in step 8 of module M00009.
7) Succinate <=> Succinyl-CoA. Reaction R00405 (sucD, sucC), as in step 7 of module M00009.
8) Succinyl-CoA <=> 2-Oxoglutarate. Reaction R01197 (MUA21_04870, MUA21_04875), as in the alternative to steps 4-5 of module M00009.
9) 2-Oxoglutarate <=> Isocitrate. Reaction R00267 (icd), as in step 3 of module M00009.
10) Isocitrate <=> cis-Aconitate. Reaction R01900 (acnA), as in step 2 of module M00009.
11) cis-Aconitate <=> Citrate. Reaction R01325 (acnA), as in step 2 of module M00009.
12) Citrate <=> (3S)-Citryl-CoA. Reaction R01322. No gene is listed for this step.
13) (3S)-Citryl-CoA <=> Oxaloacetate + Acetyl-CoA. Reaction R00354. No gene is listed for this step.

## Histidine biosynthesis, PRPP => histidine (module M00026, partly present)
1) 5-Phospho-alpha-D-ribose 1-diphosphate <=> 1-(5-Phospho-D-ribosyl)-ATP. 1-(5-Phospho-D-ribosyl)-ATP + Diphosphate <=> ATP + 5-Phospho-alpha-D-ribose 1-diphosphate (R01071, EC 2.4.2.17). Catalysed by ATP phosphoribosyltransferase: hisG (MUA21_10575).
2) 1-(5-Phospho-D-ribosyl)-ATP <=> Phosphoribosyl-AMP. 1-(5-Phospho-D-ribosyl)-ATP + H2O <=> Phosphoribosyl-AMP + Diphosphate (R04035, EC 3.6.1.31). Catalysed by phosphoribosyl-AMP cyclohydrolase / phosphoribosyl-ATP pyrophosphohydrolase: hisIE (MUA21_10610).
3) Phosphoribosyl-AMP <=> 5-(5-Phospho-D-ribosylaminoformimino)-1-(5-phosphoribosyl)-imidazole-4-carboxamide. Phosphoribosyl-AMP + H2O <=> 5-(5-Phospho-D-ribosylaminoformimino)-1-(5-phosphoribosyl)-imidazole-4-carboxamide (R04037, EC 3.5.4.19). Catalysed by phosphoribosyl-AMP cyclohydrolase / phosphoribosyl-ATP pyrophosphohydrolase: hisIE.
4) 5-(5-Phospho-D-ribosylaminoformimino)-1-(5-phosphoribosyl)-imidazole-4-carboxamide <=> N-(5'-Phospho-D-1'-ribulosylformimino)-5-amino-1-(5''-phospho-D-ribosyl)-4-imidazolecarboxamide (R04640, EC 5.3.1.16). Catalysed by phosphoribosylformimino-5-aminoimidazole carboxamide ribotide isomerase: hisA (MUA21_10600).
5) N-(5'-Phospho-D-1'-ribulosylformimino)-5-amino-1-(5''-phospho-D-ribosyl)-4-imidazolecarboxamide <=> D-erythro-1-(Imidazol-4-yl)glycerol 3-phosphate. N-(5'-Phospho-D-1'-ribulosylformimino)-5-amino-1-(5''-phospho-D-ribosyl)-4-imidazolecarboxamide + L-Glutamine <=> D-erythro-1-(Imidazol-4-yl)glycerol 3-phosphate + 1-(5'-Phosphoribosyl)-5-amino-4-imidazolecarboxamide + L-Glutamate (R04558, EC 4.3.2.10). Catalysed by imidazole glycerol-phosphate synthase subunit HisF: hisF (MUA21_10605); imidazole glycerol-phosphate synthase subunit HisH: hisH (MUA21_10595).
6) D-erythro-1-(Imidazol-4-yl)glycerol 3-phosphate <=> 3-(Imidazol-4-yl)-2-oxopropyl phosphate. D-erythro-1-(Imidazol-4-yl)glycerol 3-phosphate <=> 3-(Imidazol-4-yl)-2-oxopropyl phosphate + H2O (R03457, EC 4.2.1.19). Catalysed by imidazoleglycerol-phosphate dehydratase: hisB (MUA21_10590).
7) 3-(Imidazol-4-yl)-2-oxopropyl phosphate <=> L-Histidinol phosphate. L-Histidinol phosphate + 2-Oxoglutarate <=> 3-(Imidazol-4-yl)-2-oxopropyl phosphate + L-Glutamate (R03243, EC 2.6.1.9). Catalysed by histidinol-phosphate aminotransferase: hisC (MUA21_02290), MUA21_10585.
8) L-Histidinol phosphate <=> L-Histidinol. Reaction R03013. No gene is listed for this step.
9) L-Histidinol <=> L-Histidinal. L-Histidinol + NAD+ <=> L-Histidinal + NADH + H+ (R03012, EC 1.1.1.23). Catalysed by histidinol dehydrogenase: hisD (MUA21_10580).
10) L-Histidinal <=> L-Histidine. L-Histidinal + H2O + NAD+ <=> L-Histidine + NADH + H+ (R01163, EC 1.1.1.23). Catalysed by histidinol dehydrogenase: hisD.

## Heme biosynthesis, plants and bacteria, glutamate => heme (module M00121, partly present)
1) L-Glutamate <=> L-Glutamyl-tRNA(Glu). tRNA(Glu) + L-Glutamate + ATP <=> L-Glutamyl-tRNA(Glu) + Diphosphate + AMP (R05578, EC 6.1.1.24). Catalysed by nondiscriminating glutamyl-tRNA synthetase: gltX (MUA21_01125).
2) L-Glutamyl-tRNA(Glu) <=> (S)-4-Amino-5-oxopentanoate. Reaction R04109 (hemA), as in step 1 of module M00926.
3) (S)-4-Amino-5-oxopentanoate <=> 5-Aminolevulinate. Reaction R02272 (hemL, MUA21_08060), as in step 2 of module M00926.
4) 5-Aminolevulinate <=> Porphobilinogen. Reaction R00036 (hemB), as in step 3 of module M00926.
5) Porphobilinogen <=> Hydroxymethylbilane. Reaction R00084 (hemC), as in step 4 of module M00926.
6) Hydroxymethylbilane <=> Uroporphyrinogen III. Reaction R03165 (MUA21_07035), as in step 5 of module M00926.
7) Uroporphyrinogen III <=> Coproporphyrinogen III. Reaction R03197 (hemE), as in step 6 of module M00926.
8) Coproporphyrinogen III <=> Protoporphyrinogen IX. Reaction R03220 or R06895. No gene is listed for this step.
9) Protoporphyrinogen IX <=> Protoporphyrin. Protoporphyrinogen IX + 3 Oxygen <=> Protoporphyrin + 3 Hydrogen peroxide (R03222, EC 1.3.3.4). Catalysed by protoporphyrinogen/coproporphyrinogen III oxidase: hemY.
10) Protoporphyrin <=> Heme. Protoporphyrin + Fe2+ <=> Heme + 2 H+ (R00310, EC 4.98.1.1). Catalysed by protoporphyrin/coproporphyrin ferrochelatase: hemH.

## Lysine biosynthesis, acetyl-DAP pathway, aspartate => lysine (module M00525, partly present)
1) L-Aspartate <=> 4-Phospho-L-aspartate. Reaction R00480 (MUA21_05040, MUA21_05730), as in step 1 of module M00017.
2) 4-Phospho-L-aspartate <=> L-Aspartate 4-semialdehyde. Reaction R02291 (MUA21_05735), as in step 2 of module M00017.
3) L-Aspartate 4-semialdehyde <=> (2S,4S)-4-Hydroxy-2,3,4,5-tetrahydrodipicolinate. L-Aspartate 4-semialdehyde + Pyruvate <=> (2S,4S)-4-Hydroxy-2,3,4,5-tetrahydrodipicolinate + H2O (R10147, EC 4.3.3.7). Catalysed by 4-hydroxy-tetrahydrodipicolinate synthase: dapA (MUA21_05740).
4) (2S,4S)-4-Hydroxy-2,3,4,5-tetrahydrodipicolinate <=> 2,3,4,5-Tetrahydrodipicolinate. 2,3,4,5-Tetrahydrodipicolinate + NAD+ + H2O <=> (2S,4S)-4-Hydroxy-2,3,4,5-tetrahydrodipicolinate + NADH + H+ (R04198, EC 1.17.1.8). Catalysed by 4-hydroxy-tetrahydrodipicolinate reductase: dapB (MUA21_05745). Alternatively: 2,3,4,5-Tetrahydrodipicolinate + NADP+ + H2O <=> (2S,4S)-4-Hydroxy-2,3,4,5-tetrahydrodipicolinate + NADPH + H+ (R04199, EC 1.17.1.8). Catalysed by 4-hydroxy-tetrahydrodipicolinate reductase: dapB.
5) 2,3,4,5-Tetrahydrodipicolinate <=> N-Acetyl-L-2-amino-6-oxopimelate. 2,3,4,5-Tetrahydrodipicolinate + Acetyl-CoA + H2O <=> N-Acetyl-L-2-amino-6-oxopimelate + CoA (R04364, EC 2.3.1.89). Catalysed by tetrahydrodipicolinate N-acetyltransferase: dapD (MUA21_05750).
6) N-Acetyl-L-2-amino-6-oxopimelate <=> N6-Acetyl-LL-2,6-diaminoheptanedioate. N6-Acetyl-LL-2,6-diaminoheptanedioate + 2-Oxoglutarate <=> N-Acetyl-L-2-amino-6-oxopimelate + L-Glutamate (R04467, EC 2.6.1.-). Catalysed by aminotransferase: MUA21_03745.
7) N6-Acetyl-LL-2,6-diaminoheptanedioate <=> LL-2,6-Diaminoheptanedioate. Reaction R02733. No gene is listed for this step.
8) LL-2,6-Diaminoheptanedioate <=> meso-2,6-Diaminoheptanedioate. Reaction R02735. No gene is listed for this step.
9) meso-2,6-Diaminoheptanedioate <=> L-Lysine. meso-2,6-Diaminoheptanedioate <=> L-Lysine + CO2 (R00451, EC 4.1.1.20). Catalysed by diaminopimelate decarboxylase: lysA (MUA21_05765).

## Pimeloyl-ACP biosynthesis, BioC-BioH pathway, malonyl-ACP => pimeloyl-ACP (module M00572, partly present)
1) Malonyl-[acyl-carrier protein] <=> Malonyl-[acp] methyl ester. Reaction R09543. No gene is listed for this step.
2) Malonyl-[acp] methyl ester <=> 3-Ketoglutaryl-[acp] methyl ester. Malonyl-[acp] methyl ester + Malonyl-[acyl-carrier protein] <=> 3-Ketoglutaryl-[acp] methyl ester + CO2 + Acyl-carrier protein (R10115, EC 2.3.1.179). Catalysed by 3-oxoacyl-[acyl-carrier-protein] synthase II: fabF.
3) 3-Ketoglutaryl-[acp] methyl ester <=> 3-Hydroxyglutaryl-[acp] methyl ester. 3-Ketoglutaryl-[acp] methyl ester + NADPH + H+ <=> 3-Hydroxyglutaryl-[acp] methyl ester + NADP+ (R10116, EC 1.1.1.100). Catalysed by 3-oxoacyl-[acyl-carrier protein] reductase: fabG, MUA21_04605, MUA21_04825.
4) 3-Hydroxyglutaryl-[acp] methyl ester <=> Enoylglutaryl-[acp] methyl ester. 3-Hydroxyglutaryl-[acp] methyl ester <=> Enoylglutaryl-[acp] methyl ester + H2O (R10117, EC 4.2.1.59). Catalysed by 3-hydroxyacyl-[acyl-carrier-protein] dehydratase: fabZ.
5) Enoylglutaryl-[acp] methyl ester <=> Glutaryl-[acp] methyl ester. Enoylglutaryl-[acp] methyl ester + NADPH + H+ <=> Glutaryl-[acp] methyl ester + NADP+ (R10118, EC 1.3.1.10). Catalysed by enoyl-[acyl-carrier protein] reductase I: fabI.
6) Glutaryl-[acp] methyl ester <=> 3-Ketopimeloyl-[acp] methyl ester. Glutaryl-[acp] methyl ester + Malonyl-[acyl-carrier protein] <=> 3-Ketopimeloyl-[acp] methyl ester + CO2 + Acyl-carrier protein (R10119, EC 2.3.1.179). Catalysed by 3-oxoacyl-[acyl-carrier-protein] synthase II: fabF.
7) 3-Ketopimeloyl-[acp] methyl ester <=> 3-Hydroxypimeloyl-[acp] methyl ester. 3-Ketopimeloyl-[acp] methyl ester + NADPH + H+ <=> 3-Hydroxypimeloyl-[acp] methyl ester + NADP+ (R10120, EC 1.1.1.100). Catalysed by 3-oxoacyl-[acyl-carrier protein] reductase: fabG, MUA21_04605, MUA21_04825.
8) 3-Hydroxypimeloyl-[acp] methyl ester <=> Enoylpimeloyl-[acp] methyl ester. 3-Hydroxypimeloyl-[acp] methyl ester <=> Enoylpimeloyl-[acp] methyl ester + H2O (R10121, EC 4.2.1.59). Catalysed by 3-hydroxyacyl-[acyl-carrier-protein] dehydratase: fabZ.
9) Enoylpimeloyl-[acp] methyl ester <=> Pimeloyl-[acyl-carrier protein] methyl ester. Enoylpimeloyl-[acp] methyl ester + NADPH + H+ <=> Pimeloyl-[acyl-carrier protein] methyl ester + NADP+ (R10122, EC 1.3.1.10). Catalysed by enoyl-[acyl-carrier protein] reductase I: fabI.
10) Pimeloyl-[acyl-carrier protein] methyl ester <=> Pimeloyl-[acyl-carrier protein]. Reaction R09725. No gene is listed for this step.

## De novo pyrimidine biosynthesis, glutamine (+ PRPP) => UMP (module M00051, partly present)
1) L-Glutamine <=> Carbamoyl phosphate. 2 ATP + L-Glutamine + HCO3- + H2O <=> 2 ADP + Orthophosphate + L-Glutamate + Carbamoyl phosphate (R00575, EC 6.3.5.5). Catalysed by carbamoyl-phosphate synthase large subunit: carB (MUA21_04395); carbamoyl-phosphate synthase small subunit: MUA21_04390.
2) Carbamoyl phosphate <=> N-Carbamoyl-L-aspartate. Carbamoyl phosphate + L-Aspartate <=> Orthophosphate + N-Carbamoyl-L-aspartate (R01397, EC 2.1.3.2). Catalysed by aspartate carbamoyltransferase catalytic subunit: MUA21_04380.
3) N-Carbamoyl-L-aspartate <=> (S)-Dihydroorotate. (S)-Dihydroorotate + H2O <=> N-Carbamoyl-L-aspartate (R01993, EC 3.5.2.3). Catalysed by dihydroorotase: MUA21_04385.
4) (S)-Dihydroorotate <=> Orotate. (S)-Dihydroorotate + Fumarate <=> Orotate + Succinate (R01867, EC 1.3.98.1). Catalysed by dihydroorotate dehydrogenase (fumarate): MUA21_11220.
5) Orotate + 5-Phospho-alpha-D-ribose 1-diphosphate <=> Orotidine 5'-phosphate. Orotidine 5'-phosphate + Diphosphate <=> Orotate + 5-Phospho-alpha-D-ribose 1-diphosphate (R01870, EC 2.4.2.10). Catalysed by orotate phosphoribosyltransferase: pyrE (MUA21_04405).
6) Orotidine 5'-phosphate <=> UMP. Orotidine 5'-phosphate <=> UMP + CO2 (R00965, EC 4.1.1.23). Catalysed by orotidine-5'-phosphate decarboxylase: pyrF (MUA21_04400).

## C5 isoprenoid biosynthesis, mevalonate pathway (module M00095, partly present)
1) Acetyl-CoA <=> Acetoacetyl-CoA. 2 Acetyl-CoA <=> CoA + Acetoacetyl-CoA (R00238, EC 2.3.1.16, 2.3.1.9). Catalysed by acetyl-CoA C-acetyltransferase: MUA21_01545, MUA21_11010; acetyl-CoA acyltransferase: MUA21_13040.
2) Acetoacetyl-CoA + Acetyl-CoA <=> (S)-3-Hydroxy-3-methylglutaryl-CoA. (S)-3-Hydroxy-3-methylglutaryl-CoA + CoA <=> Acetyl-CoA + H2O + Acetoacetyl-CoA (R01978, EC 2.3.3.10). Catalysed by hydroxymethylglutaryl-CoA synthase: MUA21_11015.
3) (S)-3-Hydroxy-3-methylglutaryl-CoA <=> (R)-Mevalonate. Reaction R02082. No gene is listed for this step.
4) (R)-Mevalonate <=> (R)-5-Phosphomevalonate. ATP + (R)-Mevalonate <=> ADP + (R)-5-Phosphomevalonate (R02245, EC 2.7.1.36). Catalysed by mevalonate kinase: mvk (MUA21_01630).
5) (R)-5-Phosphomevalonate <=> (R)-5-Diphosphomevalonate. ATP + (R)-5-Phosphomevalonate <=> ADP + (R)-5-Diphosphomevalonate (R03245, EC 2.7.4.2). Catalysed by phosphomevalonate kinase: MUA21_01640.
6) (R)-5-Diphosphomevalonate <=> Isopentenyl diphosphate. ATP + (R)-5-Diphosphomevalonate <=> ADP + Orthophosphate + Isopentenyl diphosphate + CO2 (R01121, EC 4.1.1.33). Catalysed by diphosphomevalonate decarboxylase: mvaD (MUA21_01635).
7) Isopentenyl diphosphate <=> Dimethylallyl diphosphate (R01123, EC 5.3.3.2). Catalysed by isopentenyl-diphosphate Delta-isomerase: fni (MUA21_09950).

## Methylcitrate cycle (module M00982, partly present)
1) Oxaloacetate + Propanoyl-CoA <=> 2-Methylcitrate. 2-Methylcitrate + CoA <=> Propanoyl-CoA + Oxaloacetate + H2O (R00931, EC 2.3.3.5). Catalysed by 2-methylcitrate synthase: MUA21_07165.
2) 2-Methylcitrate <=> 2-Methyl-trans-aconitate. Reaction R11263. No gene is listed for this step.
3) 2-Methyl-trans-aconitate <=> (Z)-But-2-ene-1,2,3-tricarboxylate. Reaction R11264. No gene is listed for this step.
4) (Z)-But-2-ene-1,2,3-tricarboxylate <=> (2S,3R)-3-Hydroxybutane-1,2,3-tricarboxylate. (2S,3R)-3-Hydroxybutane-1,2,3-tricarboxylate <=> (Z)-But-2-ene-1,2,3-tricarboxylate + H2O (R04425, EC 4.2.1.99). Catalysed by aconitate hydratase A / 2-methylisocitrate dehydratase: acnA.
5) (2S,3R)-3-Hydroxybutane-1,2,3-tricarboxylate <=> Succinate. Reaction R00409. No gene is listed for this step.
6) Succinate <=> Fumarate. Reaction R02164 (sdhA, sdhB, sdhC), as in step 8 of module M00009.
7) Fumarate <=> (S)-Malate. Reaction R01082 (fumC), as in step 9 of module M00009.
8) (S)-Malate <=> Oxaloacetate. Reaction R00342 (mdh), as in step 10 of module M00009. Alternatively: Reaction R00361 (mqo), as in step 10 of module M00009.

## Thiamine biosynthesis, prokaryotes, AIR (+ DXP/tyrosine) => TMP/TPP (module M00127, partly present)
1) Sulfur-carrier protein <=> Adenylyl-[sulfur-carrier protein]. Sulfur-carrier protein + ATP <=> Adenylyl-[sulfur-carrier protein] + Diphosphate (R07459, EC 2.7.7.73). Catalysed by sulfur carrier protein ThiS adenylyltransferase: MUA21_11955.
2) Adenylyl-[sulfur-carrier protein] <=> Thiocarboxy-[sulfur-carrier protein]. [Enzyme]-S-sulfanylcysteine + Adenylyl-[sulfur-carrier protein] + Reduced acceptor <=> AMP + Thiocarboxy-[sulfur-carrier protein] + [Enzyme]-cysteine + Acceptor (R07461, EC 2.8.1.4). Catalysed by tRNA uracil 4-sulfurtransferase: thiI (MUA21_07295).
3) New starting compound: L-Tyrosine <=> Iminoglycine. Reaction R10246. No gene is listed for this step.
4) 1-Deoxy-D-xylulose 5-phosphate + Iminoglycine + Thiocarboxy-[sulfur-carrier protein] <=> 2-[(2R,5Z)-2-Carboxy-4-methylthiazol-5(2H)-ylidene]ethyl phosphate. 1-Deoxy-D-xylulose 5-phosphate + Iminoglycine + Thiocarboxy-[sulfur-carrier protein] <=> 2-[(2R,5Z)-2-Carboxy-4-methylthiazol-5(2H)-ylidene]ethyl phosphate + Sulfur-carrier protein + 2 H2O (R10247, EC 2.8.1.10). Catalysed by thiazole synthase: MUA21_11960.
5) 2-[(2R,5Z)-2-Carboxy-4-methylthiazol-5(2H)-ylidene]ethyl phosphate <=> 2-(2-Carboxy-4-methylthiazol-5-yl)ethyl phosphate. Reaction R09977. No gene is listed for this step.
6) New starting compound: Aminoimidazole ribotide <=> 4-Amino-2-methyl-5-(phosphooxymethyl)pyrimidine. Reaction R03472. No gene is listed for this step.
7) 4-Amino-2-methyl-5-(phosphooxymethyl)pyrimidine <=> 4-Amino-5-hydroxymethyl-2-methylpyrimidine diphosphate. Reaction R04509 (thiD), as in step 3 of module M00899.
8) 4-Amino-5-hydroxymethyl-2-methylpyrimidine diphosphate + 2-(2-Carboxy-4-methylthiazol-5-yl)ethyl phosphate <=> Thiamin monophosphate. 4-Amino-5-hydroxymethyl-2-methylpyrimidine diphosphate + 2-(2-Carboxy-4-methylthiazol-5-yl)ethyl phosphate <=> Thiamin monophosphate + Diphosphate + CO2 (R10712, EC 2.5.1.3). Catalysed by thiamine-phosphate pyrophosphorylase: thiE.
9) Thiamin monophosphate <=> Thiamin diphosphate. Reaction R00617. No gene is listed for this step.

## Semi-phosphorylative Entner-Doudoroff pathway, gluconate => glycerate-3P (module M00308, partly present)
1) D-Gluconic acid <=> 2-Dehydro-3-deoxy-D-gluconate. Reaction R01538. No gene is listed for this step.
2) 2-Dehydro-3-deoxy-D-gluconate <=> 2-Dehydro-3-deoxy-6-phospho-D-gluconate. ATP + 2-Dehydro-3-deoxy-D-gluconate <=> ADP + 2-Dehydro-3-deoxy-6-phospho-D-gluconate (R01541, EC 2.7.1.45). Catalysed by 2-dehydro-3-deoxygluconokinase: MUA21_01335.
3) 2-Dehydro-3-deoxy-6-phospho-D-gluconate <=> D-Glyceraldehyde 3-phosphate + Pyruvate (R05605, EC 4.1.2.14). Catalysed by 2-dehydro-3-deoxyphosphogluconate aldolase / (4S)-4-hydroxy-2-oxoglutarate aldolase: eda (MUA21_01330), MUA21_10635.
4) D-Glyceraldehyde 3-phosphate <=> 3-Phospho-D-glyceroyl phosphate. Reaction R01061 (gap), as in step 6 of module M00001. Alternatively: Reaction R01063 (gap), as in step 6 of module M00001.
5) 3-Phospho-D-glyceroyl phosphate <=> 3-Phospho-D-glycerate. Reaction R01512 (MUA21_02575), as in step 7 of module M00001.

## Ornithine biosynthesis, glutamate => ornithine (module M00028, partly present)
1) L-Glutamate <=> N-Acetyl-L-glutamate. Acetyl-CoA + L-Glutamate <=> CoA + N-Acetyl-L-glutamate (R00259, EC 2.3.1.1). Catalysed by glutamate N-acetyltransferase / amino-acid N-acetyltransferase: argJ (MUA21_11550).
2) N-Acetyl-L-glutamate <=> N-Acetyl-L-glutamate 5-phosphate. ATP + N-Acetyl-L-glutamate <=> ADP + N-Acetyl-L-glutamate 5-phosphate (R02649, EC 2.7.2.8). Catalysed by acetylglutamate kinase: argB (MUA21_11545).
3) N-Acetyl-L-glutamate 5-phosphate <=> N-Acetyl-L-glutamate 5-semialdehyde. N-Acetyl-L-glutamate 5-semialdehyde + Orthophosphate + NADP+ <=> N-Acetyl-L-glutamate 5-phosphate + NADPH + H+ (R03443, EC 1.2.1.38). Catalysed by N-acetyl-gamma-glutamyl-phosphate reductase: argC (MUA21_11555).
4) N-Acetyl-L-glutamate 5-semialdehyde <=> N-Acetylornithine. Reaction R02283. No gene is listed for this step.
5) N-Acetylornithine <=> L-Ornithine. N-Acetylornithine + L-Glutamate <=> L-Ornithine + N-Acetyl-L-glutamate (R02282, EC 2.3.1.35). Catalysed by glutamate N-acetyltransferase / amino-acid N-acetyltransferase: argJ.

## Glucuronate degradation, glucuronate => pyruvate + glyceraldehyde-3P (module M00061, partly present)
1) D-Glucuronate <=> D-Fructuronate (R01482, EC 5.3.1.12). Catalysed by glucuronate isomerase: uxaC (MUA21_01355).
2) D-Fructuronate <=> D-Mannonate. Reaction R02454. No gene is listed for this step.
3) D-Mannonate <=> 2-Dehydro-3-deoxy-D-gluconate. D-Mannonate <=> 2-Dehydro-3-deoxy-D-gluconate + H2O (R05606, EC 4.2.1.8). Catalysed by mannonate dehydratase: uxuA (MUA21_01360).
4) 2-Dehydro-3-deoxy-D-gluconate <=> 2-Dehydro-3-deoxy-6-phospho-D-gluconate. Reaction R01541 (MUA21_01335), as in step 2 of module M00308.
5) 2-Dehydro-3-deoxy-6-phospho-D-gluconate <=> Pyruvate + D-Glyceraldehyde 3-phosphate. Reaction R05605 (eda, MUA21_10635), as in step 3 of module M00308.

## Phenylalanine biosynthesis, chorismate => phenylpyruvate => phenylalanine (module M00024, partly present)
1) Chorismate <=> Prephenate (R01715, EC 5.4.99.5). Catalysed by chorismate mutase: MUA21_06935; 3-deoxy-7-phosphoheptulonate synthase / chorismate mutase: MUA21_07400.
2) Prephenate <=> Phenylpyruvate. Prephenate <=> Phenylpyruvate + H2O + CO2 (R01373, EC 4.2.1.51). Catalysed by prephenate dehydratase: MUA21_08305.
3) Phenylpyruvate <=> L-Phenylalanine. L-Phenylalanine + 2-Oxoglutarate <=> Phenylpyruvate + L-Glutamate (R00694, EC 2.6.1.9). Catalysed by histidinol-phosphate aminotransferase: hisC, MUA21_10585.

## Tyrosine biosynthesis, chorismate => HPP => tyrosine (module M00025, partly present)
1) Chorismate <=> Prephenate. Reaction R01715 (MUA21_06935, MUA21_07400), as in step 1 of module M00024.
2) Prephenate <=> 3-(4-Hydroxyphenyl)pyruvate. Prephenate + NAD+ <=> 3-(4-Hydroxyphenyl)pyruvate + CO2 + NADH + H+ (R01728, EC 1.3.1.12). Catalysed by prephenate dehydrogenase: MUA21_05610.
3) 3-(4-Hydroxyphenyl)pyruvate <=> L-Tyrosine. L-Tyrosine + 2-Oxoglutarate <=> 3-(4-Hydroxyphenyl)pyruvate + L-Glutamate (R00734, EC 2.6.1.9). Catalysed by histidinol-phosphate aminotransferase: hisC, MUA21_10585.

## GABA (gamma-Aminobutyrate) shunt (module M00027, partly present)
1) L-Glutamate <=> 4-Aminobutanoate. Reaction R00261. No gene is listed for this step.
2) 4-Aminobutanoate <=> Succinate semialdehyde. 4-Aminobutanoate + 2-Oxoglutarate <=> Succinate semialdehyde + L-Glutamate (R01648, EC 2.6.1.19). Catalysed by 4-aminobutyrate aminotransferase / (S)-3-amino-2-methylpropionate transaminase / 5-aminovalerate transaminase: gabT (MUA21_11670).
3) Succinate semialdehyde <=> Succinate. Succinate semialdehyde + NAD+ + H2O <=> Succinate + NADH + H+ (R00713, EC 1.2.1.16). Catalysed by succinate-semialdehyde dehydrogenase / glutarate-semialdehyde dehydrogenase: MUA21_11665. Alternatively: Succinate semialdehyde + NADP+ + H2O <=> Succinate + NADPH + H+ (R00714, EC 1.2.1.16, 1.2.1.79). Catalysed by succinate-semialdehyde dehydrogenase / glutarate-semialdehyde dehydrogenase: MUA21_11665.

## Isoleucine biosynthesis, pyruvate => 2-oxobutanoate (module M00535, partly present)
1) Pyruvate <=> (R)-2-Methylmalate. Reaction R07399. No gene is listed for this step.
2) (R)-2-Methylmalate <=> 2-Methylmaleate. (R)-2-Methylmalate <=> 2-Methylmaleate + H2O (R03896, EC 4.2.1.35). Catalysed by 3-isopropylmalate/(R)-2-methylmalate dehydratase large subunit: leuC; 3-isopropylmalate/(R)-2-methylmalate dehydratase small subunit: leuD.
3) 2-Methylmaleate <=> D-erythro-3-Methylmalate. 2-Methylmaleate + H2O <=> D-erythro-3-Methylmalate (R03898, EC 4.2.1.35). Catalysed by 3-isopropylmalate/(R)-2-methylmalate dehydratase large subunit: leuC; 3-isopropylmalate/(R)-2-methylmalate dehydratase small subunit: leuD.
4) D-erythro-3-Methylmalate <=> 2-Oxobutanoate. 2-Oxobutanoate + CO2 + NADH + H+ <=> D-erythro-3-Methylmalate + NAD+ (R00994, EC 1.1.1.85). Catalysed by 3-isopropylmalate dehydrogenase: leuB.

## Assimilatory nitrate reduction, nitrate => ammonia (module M00531, partly present)
1) Nitrate <=> Nitrite. Nitrite + Acceptor + H2O <=> Nitrate + Reduced acceptor (R00798, EC 1.7.99.-). Catalysed by nitrate reductase / nitrite oxidoreductase, alpha subunit: MUA21_10225; nitrate reductase / nitrite oxidoreductase, beta subunit: narH (MUA21_10220); nitrate reductase gamma subunit: narI (MUA21_10210).
2) Nitrite <=> Ammonia. Ammonia + 3 NAD+ + 2 H2O <=> Nitrite + 3 NADH + 3 H+ (R00787, EC 1.7.1.4). Catalysed by nitrite reductase [NAD(P)H] small subunit: nirD (MUA21_10245); nitrite reductase [NAD(P)H] large subunit: nirB (MUA21_10250). Alternatively: Ammonia + 3 NADP+ + 2 H2O <=> Nitrite + 3 NADPH + 3 H+ (R00789, EC 1.7.1.4). Catalysed by nitrite reductase [NAD(P)H] small subunit: nirD; nitrite reductase [NAD(P)H] large subunit: nirB.

## Cysteine biosynthesis, methionine => cysteine (module M00609, partly present)
1) L-Methionine <=> S-Adenosyl-L-methionine. Orthophosphate + Diphosphate + S-Adenosyl-L-methionine <=> ATP + L-Methionine + H2O (R00177, EC 2.5.1.6). Catalysed by S-adenosylmethionine synthetase: metK (MUA21_07640).
2) S-Adenosyl-L-methionine <=> S-Adenosyl-L-homocysteine. Reaction R10404. No gene is listed for this step.
3) S-Adenosyl-L-homocysteine <=> S-Ribosyl-L-homocysteine. S-Adenosyl-L-homocysteine + H2O <=> S-Ribosyl-L-homocysteine + Adenine (R00194, EC 3.2.2.9). Catalysed by adenosylhomocysteine nucleosidase: MUA21_06720.
